A KEGG organism pathway
Organism: Alteromonas mediterranea UM4b (Prokaryotes > Bacteria > other Gammaproteobacteria > Alteromonas)
The steps and any description are KEGG's general ones. This genome's genes are matched to them by orthology.

## Genes
- I636_03260: peptidyl-prolyl cis-trans isomerase [K03767; EC 5.2.1.8]

The pathway described above: Viral life cycle - HIV-1 - Alteromonas mediterranea UM4b
KEGG pathway amad03250
Class: Genetic Information Processing > Information processing in viruses
